One subsystem of Lactobacillus agilis strain UMNLA4 (Tjmoutinho/Lactobacillus), a genome-scale metabolic model of Ligilactobacillus agilis: 3 reactions and 2 genes.
The model file names no subsystems; reactions are grouped by the subsystem or pathway that their identifiers have in BiGG, VMH, KEGG or MetaCyc, so a group may be only a fragment of its pathway.

1. (R,R)-Butane-2,3-diol:NAD+ oxidoreductase, EC 1.1.1.4
   NAD + BDOH ⇌ NADH + H+ + ACTN  (cytosol)
   Genes: 1601_._18_._peg_._1909

2. (R)-Acetoin racemase, EC 5.1.2.4
   ACTN ⇌ (S)-Acetoin  (cytosol)
   Genes: 1601_._18_._peg_._513

3. Acetoin:NAD+ oxidoreductase, EC 1.1.1.-, 1.1.1.304, 1.1.1.5
   NAD + ACTN ⇌ NADH + H+ + DTYL  (cytosol)
   Genes: 1601_._18_._peg_._1909

Genes: 1601_._18_._peg_._1909, 1601_._18_._peg_._513

Subsystem: Butanoate metabolism